Pathway: Biosynthesis of secondary metabolites - Clavibacter michiganensis subsp. michiganensis (part 2 of 2)
KEGG pathway cmi01110
Organism: Clavibacter michiganensis subsp. michiganensis (Prokaryotes > Bacteria > Actinomycetota > Clavibacter)
Genes are placed on KEGG's reference pathway by orthology. The organism may not use every step.

## Further reactions
- Phosphoenolpyruvate + Glycerone <=> Pyruvate + Glycerone phosphate (R01012, EC 2.7.1.121). Catalysed by phosphoenolpyruvate---glycerone phosphotransferase subunit DhaK: CMM_1829.
- Pyruvate <=> Phosphoenolpyruvate. ATP + Pyruvate <=> ADP + Phosphoenolpyruvate (R00200, EC 2.7.1.40). Catalysed by pyruvate kinase: pykA (CMM_1758).
- Pyruvate <=> Acetyl-CoA. Pyruvate + CoA + NAD+ <=> Acetyl-CoA + CO2 + NADH + H+ (R00209, EC 1.2.1.104). Catalysed by pyruvate dehydrogenase E1 component: aceE (CMM_1621); dihydrolipoyl dehydrogenase: lpdB; pyruvate dehydrogenase E2 component (dihydrolipoyllysine-residue acetyltransferase): aceF (CMM_1641).
- Oxaloacetate <=> Phosphoenolpyruvate. GTP + Oxaloacetate <=> GDP + Phosphoenolpyruvate + CO2 (R00431, EC 4.1.1.32). Catalysed by phosphoenolpyruvate carboxykinase (GTP): pckA (CMM_1473).
- Oxaloacetate <=> Phosphoenolpyruvate. ITP + Oxaloacetate <=> IDP + Phosphoenolpyruvate + CO2 (R00726, EC 4.1.1.32). Catalysed by phosphoenolpyruvate carboxykinase (GTP): pckA.
- L-Tyrosine <=> 3-(4-Hydroxyphenyl)pyruvate. L-Tyrosine + 2-Oxoglutarate <=> 3-(4-Hydroxyphenyl)pyruvate + L-Glutamate (R00734, EC 2.6.1.1, 2.6.1.9). Catalysed by aspartate aminotransferase: aspC; histidinol-phosphate aminotransferase: hisC1, hisC2.
- Isopentenyl diphosphate + Geranyl diphosphate <=> 2-cis,6-trans-Farnesyl diphosphate. Geranyl diphosphate + Isopentenyl diphosphate <=> 2-cis,6-trans-Farnesyl diphosphate + Diphosphate (R08528, EC 2.5.1.68). Catalysed by short-chain Z-isoprenyl diphosphate synthase: uppS2 (CMM_2236).
- Dimethylallyl diphosphate <=> tRNA containing 6-isopentenyladenosine. Dimethylallyl diphosphate + tRNA adenine <=> Diphosphate + tRNA containing 6-isopentenyladenosine (R01122, EC 2.5.1.75). Catalysed by tRNA dimethylallyltransferase: miaA (CMM_2022).
- Dimethylallyl diphosphate <=> 1-Hydroxy-2-methyl-2-butenyl 4-diphosphate. Dimethylallyl diphosphate + 2 Oxidized ferredoxin + H2O <=> 1-Hydroxy-2-methyl-2-butenyl 4-diphosphate + 2 Reduced ferredoxin + 2 H+ (R08210, EC 1.17.7.4). Catalysed by 4-hydroxy-3-methylbut-2-en-1-yl diphosphate reductase: ispH.
- Menaquinone <=> Menaquinol. Menaquinone + H+ + NADH <=> Menaquinol + NAD+ (R02964, EC 1.6.5.2). Catalysed by NAD(P)H dehydrogenase (quinone): CMM_2373; NAD(P)H dehydrogenase (quinone): CMM_0300, CMM_1677, CMM_2831.
- Isochorismate <=> Salicylate. Isochorismate <=> Salicylate + Pyruvate (R06602, EC 4.2.99.21). Catalysed by salicylate synthetase: CMM_0334.
- Phylloquinol <=> Phylloquinone. Phylloquinone + NADH + H+ <=> Phylloquinol + NAD+ (R03816, EC 1.6.5.2). Catalysed by NAD(P)H dehydrogenase (quinone): CMM_2373; NAD(P)H dehydrogenase (quinone): CMM_0300, CMM_1677, CMM_2831.
- 2-Oxoglutarate <=> Succinyl-CoA. 2-Oxoglutarate + CoA + NAD+ <=> Succinyl-CoA + CO2 + NADH + H+ (R08549, EC 1.2.1.105). Catalysed by dihydrolipoyl dehydrogenase: lpdB; multifunctional 2-oxoglutarate metabolism enzyme: sucA (CMM_1322).
- L-Glutamate <=> 2-Oxoglutarate. 2 L-Glutamate + NADP+ <=> L-Glutamine + 2-Oxoglutarate + NADPH + H+ (R00114, EC 1.4.1.13). Catalysed by glutamate synthase (NADPH) large chain: gltB (CMM_1760); glutamate synthase (NADPH) small chain: gltD (CMM_1759).
- L-Glutamate <=> L-Glutamyl 5-phosphate. ATP + L-Glutamate <=> ADP + L-Glutamyl 5-phosphate (R00239, EC 2.7.2.11). Catalysed by glutamate 5-kinase: proB (CMM_1492).
- L-Glutamate <=> N-Acetyl-L-glutamate. Acetyl-CoA + L-Glutamate <=> CoA + N-Acetyl-L-glutamate (R00259, EC 2.3.1.1). Catalysed by amino-acid N-acetyltransferase: CMM_2763; glutamate N-acetyltransferase / amino-acid N-acetyltransferase: argJ (CMM_2000); N-acetylglutamate synthase: CMM_0323.
- N-Acetyl-L-glutamate <=> N-Acetyl-L-glutamate 5-phosphate. ATP + N-Acetyl-L-glutamate <=> ADP + N-Acetyl-L-glutamate 5-phosphate (R02649, EC 2.7.2.8). Catalysed by acetylglutamate kinase: argB (CMM_1999).
- L-Glutamate + L-Aspartate 4-semialdehyde <=> 2-Oxoglutarate + L-2,4-Diaminobutanoate (R06977, EC 2.6.1.76). Catalysed by diaminobutyrate-2-oxoglutarate transaminase: CMM_2873.
- Links L-2,4-Diaminobutanoate and 1,3-Diaminopropane. L-2,4-Diaminobutanoate <=> 1,3-Diaminopropane + CO2 (R07650, EC 4.1.1.86). Catalysed by L-2,4-diaminobutyrate decarboxylase: CMM_2095.
- Uroporphyrinogen I <=> Coproporphyrinogen I. Uroporphyrinogen I <=> Coproporphyrinogen I + 4 CO2 (R04972, EC 4.1.1.37). Catalysed by uroporphyrinogen decarboxylase: hemE.
- Coproporphyrinogen III <=> Coproporphyrin III. Coproporphyrinogen III + 3 Oxygen <=> Coproporphyrin III + 3 Hydrogen peroxide (R04178, EC 1.3.3.15). Catalysed by protoporphyrinogen/coproporphyrinogen III oxidase: hemY.
- Heme <=> Heme O. Heme + H2O + trans,trans-Farnesyl diphosphate <=> Heme O + Diphosphate (R07411, EC 2.5.1.141). Catalysed by heme o synthase: ctaB (CMM_1733).
- Heme O <=> Heme A. Heme O + H2O + 2 Acceptor <=> Heme A + 2 Reduced acceptor (R07412, EC 1.17.99.9). Catalysed by heme a synthase: ctaA (CMM_1732).
- Heme <=> Biliverdin. Heme + 6 Reduced ferredoxin + 3 Oxygen + 6 H+ <=> Biliverdin + Fe2+ + CO + 6 Oxidized ferredoxin + 3 H2O (R11579, EC 1.14.15.20). Catalysed by heme oxygenase (biliverdin-producing, ferredoxin): hemO (CMM_0601).
- 3-Phospho-D-glycerate <=> 3-Phospho-D-glyceroyl phosphate. ATP + 3-Phospho-D-glycerate <=> ADP + 3-Phospho-D-glyceroyl phosphate (R01512, EC 2.7.2.3). Catalysed by phosphoglycerate kinase: pgkA (CMM_1743).
- 3-Phospho-D-glycerate <=> 3-Phosphonooxypyruvate. 3-Phospho-D-glycerate + NAD+ <=> 3-Phosphonooxypyruvate + NADH + H+ (R01513, EC 1.1.1.95). Catalysed by D-3-phosphoglycerate dehydrogenase / 2-oxoglutarate reductase: serA (CMM_1100).
- L-Serine <=> Pyruvate. L-Serine <=> Pyruvate + Ammonia (R00220, EC 4.3.1.17, 4.3.1.19). Catalysed by L-serine dehydratase: sdaA (CMM_2405); threonine dehydratase: ilvA (CMM_2245).
- L-Serine <=> O-Phospho-L-serine. O-Phospho-L-serine + H2O <=> L-Serine + Orthophosphate (R00582, EC 3.1.3.3). Catalysed by phosphoserine phosphatase: serB2 (CMM_1720).
- O-Phospho-L-serine <=> 3-Phosphonooxypyruvate. O-Phospho-L-serine + 2-Oxoglutarate <=> 3-Phosphonooxypyruvate + L-Glutamate (R04173, EC 2.6.1.52). Catalysed by phosphoserine aminotransferase: serC (CMM_2469).
- L-Serine <=> L-Cysteine. L-Serine + Hydrogen sulfide <=> L-Cysteine + H2O (R00891, EC 4.2.1.22). Catalysed by cystathionine beta-synthase: cysB (CMM_0872).
- L-Serine <=> L-Cystathionine. L-Serine + L-Homocysteine <=> L-Cystathionine + H2O (R01290, EC 4.2.1.22). Catalysed by cystathionine beta-synthase: cysB.
- L-Cystathionine <=> L-Homocysteine. L-Cystathionine + H2O <=> L-Homocysteine + Ammonia + Pyruvate (R01286, EC 4.4.1.13). Catalysed by cysteine-S-conjugate beta-lyase: CMM_0183.
- 2-(2'-Methylthio)ethylmalic acid <=> 3-(2'-Methylthio)ethylmalic acid (R08620, EC 4.2.1.170). Catalysed by 3-isopropylmalate/(R)-2-methylmalate dehydratase large subunit: leuC.
- 2-Oxo-5-methylthiopentanoic acid <=> Homomethionine. 2-Oxo-5-methylthiopentanoic acid + L-Amino acid <=> Homomethionine + 2-Oxo acid (R08622, EC 2.6.1.-). Catalysed by branched-chain amino acid aminotransferase: ilvE.
- L-Homocysteine <=> L-Methionine. 5-Methyltetrahydropteroyltri-L-glutamate + L-Homocysteine <=> Tetrahydropteroyltri-L-glutamate + L-Methionine (R04405, EC 2.1.1.14). Catalysed by 5-methyltetrahydropteroyltriglutamate--homocysteine methyltransferase: metE1 (CMM_0184), metE2 (CMM_2054).
- L-Homocysteine <=> L-Methionine. S-Methyl-L-methionine + L-Homocysteine <=> 2 L-Methionine (R11063, EC 2.1.1.10). Catalysed by homocysteine S-methyltransferase: CMM_2830.
- D-Glycerate <=> 2-Phospho-D-glycerate. D-Glycerate + ATP <=> 2-Phospho-D-glycerate + ADP (R08572, EC 2.7.1.165). Catalysed by glycerate 2-kinase: CMM_2954.
- 2-Phospho-D-glycerate <=> Phosphoenolpyruvate. 2-Phospho-D-glycerate <=> Phosphoenolpyruvate + H2O (R00658, EC 4.2.1.11). Catalysed by enolase 1/2/3: enoA (CMM_2263).
- 2-Phospho-D-glycerate <=> 3-Phospho-D-glycerate (R01518, EC 5.4.2.11). Catalysed by 2,3-bisphosphoglycerate-dependent phosphoglycerate mutase: gpmA (CMM_2495).
- Ammonia <=> L-Glutamine. L-Glutamine + H2O <=> L-Glutamate + Ammonia (R00256, EC 3.5.1.2, 6.3.5.5). Catalysed by glutaminase: glsA (CMM_0029); carbamoyl-phosphate synthase large subunit: carB; carbamoyl-phosphate synthase small subunit: carA; phosphoribosylformylglycinamidine synthase subunit PurQ / glutaminase: purQ (CMM_0729).
- L-Proline <=> (S)-1-Pyrroline-5-carboxylate. L-Proline + NAD+ <=> (S)-1-Pyrroline-5-carboxylate + NADH + H+ (R01248, EC 1.5.1.2). Catalysed by pyrroline-5-carboxylate reductase: proC (CMM_0544).
- L-Proline <=> (S)-1-Pyrroline-5-carboxylate. L-Proline + NADP+ <=> (S)-1-Pyrroline-5-carboxylate + NADPH + H+ (R01251, EC 1.5.1.2). Catalysed by pyrroline-5-carboxylate reductase: proC.
- L-Proline <=> (S)-1-Pyrroline-5-carboxylate. L-Proline + Quinone <=> (S)-1-Pyrroline-5-carboxylate + Hydroquinone (R01253, EC 1.5.5.2). Catalysed by RHH-type transcriptional regulator, proline utilization regulon repressor / proline dehydrogenase / delta 1-pyrroline-5-carboxylate dehydrogenase: putA (CMM_0619).
- ATP + Glycerol <=> ADP + sn-Glycerol 3-phosphate (R00847, EC 2.7.1.30). Catalysed by glycerol kinase: glpK (CMM_1831).
- Links sn-Glycerol 3-phosphate and Glycerol. sn-Glycerol 3-phosphate + H2O <=> Glycerol + Orthophosphate (R00841, EC 3.1.3.21). Catalysed by glycerol-1-phosphatase: CMM_1988.
- Links D-Glyceraldehyde and D-Glycerate. D-Glyceraldehyde + NAD+ + H2O <=> D-Glycerate + NADH + H+ (R01752, EC 1.2.1.3). Catalysed by aldehyde dehydrogenase (NAD+): CMM_0269.
- Phosphatidate <=> CDP-diacylglycerol. CTP + Phosphatidate <=> Diphosphate + CDP-diacylglycerol (R01799, EC 2.7.7.41). Catalysed by phosphatidate cytidylyltransferase: cdsA (CMM_1387).
- Phosphatidylcholine <=> 1,2-Diacyl-sn-glycerol. Phosphatidylcholine + H2O <=> 1,2-Diacyl-sn-glycerol + Choline phosphate (R01312, EC 3.1.4.3). Catalysed by phospholipase C: CMM_0504.
- Phosphatidylethanolamine <=> 1,2-Diacyl-sn-glycerol. Phosphatidylethanolamine + H2O <=> 1,2-Diacyl-sn-glycerol + Ethanolamine phosphate (R02052, EC 3.1.4.3). Catalysed by phospholipase C: CMM_0504.
- ADP <=> ATP. ATP + NDP <=> ADP + Nucleoside triphosphate (R00331, EC 2.7.4.6). Catalysed by nucleoside-diphosphate kinase: ndkA (CMM_1485).
- L-Ornithine <=> L-Glutamate 5-semialdehyde. L-Ornithine + 2-Oxoglutarate <=> L-Glutamate 5-semialdehyde + L-Glutamate (R00667, EC 2.6.1.13). Catalysed by ornithine--oxo-acid transaminase: rocD (CMM_0630).
- L-Glutamate 5-semialdehyde <=> L-Glutamyl 5-phosphate. L-Glutamate 5-semialdehyde + Orthophosphate + NADP+ <=> L-Glutamyl 5-phosphate + NADPH + H+ (R03313, EC 1.2.1.41). Catalysed by glutamate-5-semialdehyde dehydrogenase: proA (CMM_1493).
- N-Acetyl-L-glutamate 5-semialdehyde <=> N-Acetyl-L-glutamate 5-phosphate. N-Acetyl-L-glutamate 5-semialdehyde + Orthophosphate + NADP+ <=> N-Acetyl-L-glutamate 5-phosphate + NADPH + H+ (R03443, EC 1.2.1.38). Catalysed by N-acetyl-gamma-glutamyl-phosphate reductase: argC (CMM_2001).
- sn-Glycerol 3-phosphate <=> Glycerone phosphate. sn-Glycerol 3-phosphate + NAD+ <=> Glycerone phosphate + NADH + H+ (R00842, EC 1.1.1.94). Catalysed by glycerol-3-phosphate dehydrogenase (NAD(P)+): gpsA (CMM_1345).
- sn-Glycerol 3-phosphate <=> Glycerone phosphate. sn-Glycerol 3-phosphate + NADP+ <=> Glycerone phosphate + NADPH + H+ (R00844, EC 1.1.1.94). Catalysed by glycerol-3-phosphate dehydrogenase (NAD(P)+): gpsA.
- sn-Glycerol 3-phosphate <=> Glycerone phosphate. sn-Glycerol 3-phosphate + FAD <=> Glycerone phosphate + FADH2 (R00848, EC 1.1.5.3). Catalysed by glycerol-3-phosphate dehydrogenase: glpD (CMM_1823).
- D-Ribulose 5-phosphate <=> D-Xylulose 5-phosphate (R01529, EC 5.1.3.1). Catalysed by ribulose-phosphate 3-epimerase: rpeA (CMM_1773).
- 2-Polyprenyl-6-methoxy-1,4-benzoquinone <=> 2-Polyprenyl-3-methyl-6-methoxy-1,4-benzoquinone. 2-Polyprenyl-6-methoxy-1,4-benzoquinone + S-Adenosyl-L-methionine <=> 2-Polyprenyl-3-methyl-6-methoxy-1,4-benzoquinone + S-Adenosyl-L-homocysteine (R08774). Catalysed by demethylmenaquinone methyltransferase / 2-methoxy-6-polyprenyl-1,4-benzoquinol methylase: menH.
- D-Fructose 6-phosphate <=> D-Fructose 1,6-bisphosphate. ATP + D-Fructose 6-phosphate <=> ADP + D-Fructose 1,6-bisphosphate (R00756, EC 2.7.1.11). Catalysed by ATP-dependent phosphofructokinase / diphosphate-dependent phosphofructokinase: pfkA (CMM_0604).
- D-Fructose 1,6-bisphosphate <=> Glycerone phosphate + D-Glyceraldehyde 3-phosphate (R01068, EC 4.1.2.13). Catalysed by fructose-bisphosphate aldolase, class II: fbaA (CMM_2226).
- D-Glyceraldehyde 3-phosphate <=> Glycerone phosphate (R01015, EC 5.3.1.1). Catalysed by triosephosphate isomerase (TIM): tpiB (CMM_0786), tpiA (CMM_1742).
- D-Glyceraldehyde 3-phosphate <=> 3-Phospho-D-glyceroyl phosphate. D-Glyceraldehyde 3-phosphate + Orthophosphate + NAD+ <=> 3-Phospho-D-glyceroyl phosphate + NADH + H+ (R01061, EC 1.2.1.12). Catalysed by glyceraldehyde 3-phosphate dehydrogenase (phosphorylating): gapA (CMM_1744).
- D-Glyceraldehyde 3-phosphate + D-Fructose 6-phosphate <=> D-Erythrose 4-phosphate + D-Xylulose 5-phosphate. D-Fructose 6-phosphate + D-Glyceraldehyde 3-phosphate <=> D-Erythrose 4-phosphate + D-Xylulose 5-phosphate (R01067, EC 2.2.1.1). Catalysed by transketolase: tktA (CMM_1734).
- D-Glyceraldehyde 3-phosphate + Sedoheptulose 7-phosphate <=> D-Xylulose 5-phosphate + D-Ribose 5-phosphate. Sedoheptulose 7-phosphate + D-Glyceraldehyde 3-phosphate <=> D-Ribose 5-phosphate + D-Xylulose 5-phosphate (R01641, EC 2.2.1.1). Catalysed by transketolase: tktA.
- D-Ribose 5-phosphate <=> 5-Phospho-alpha-D-ribose 1-diphosphate. ATP + D-Ribose 5-phosphate <=> AMP + 5-Phospho-alpha-D-ribose 1-diphosphate (R01049, EC 2.7.6.1). Catalysed by ribose-phosphate pyrophosphokinase: prsA (CMM_2274).
- D-Ribose 5-phosphate <=> D-Ribulose 5-phosphate (R01056, EC 5.3.1.6). Catalysed by ribose 5-phosphate isomerase B: rpiB (CMM_0787), rpiA (CMM_1459).
- D-Glyceraldehyde 3-phosphate + Sedoheptulose 7-phosphate <=> D-Erythrose 4-phosphate + D-Fructose 6-phosphate. Sedoheptulose 7-phosphate + D-Glyceraldehyde 3-phosphate <=> D-Erythrose 4-phosphate + D-Fructose 6-phosphate (R08575, EC 2.2.1.2). Catalysed by transaldolase: talA (CMM_1735).
- D-Fructose 6-phosphate <=> D-Fructose 1,6-bisphosphate. D-Fructose 1,6-bisphosphate + H2O <=> D-Fructose 6-phosphate + Orthophosphate (R00762, EC 3.1.3.11). Catalysed by fructose-1,6-bisphosphatase II: glpX (CMM_2735).
- D-Fructose 6-phosphate <=> D-Fructose 1,6-bisphosphate. Diphosphate + D-Fructose 6-phosphate <=> Orthophosphate + D-Fructose 1,6-bisphosphate (R00764, EC 2.7.1.90). Catalysed by ATP-dependent phosphofructokinase / diphosphate-dependent phosphofructokinase: pfkA.
- L-2-Aminoadipate <=> 2-Oxoadipate. L-2-Aminoadipate + 2-Oxoglutarate <=> 2-Oxoadipate + L-Glutamate (R01939, EC 2.6.1.39). Catalysed by 2-aminoadipate transaminase: CMM_2969.
- 2-Oxoadipate <=> Glutaryl-CoA. 2-Oxoadipate + CoA + NAD+ <=> Glutaryl-CoA + CO2 + NADH + H+ (R01933, EC 1.2.1.-). Catalysed by dihydrolipoyl dehydrogenase: lpdB.
- Glutaryl-CoA <=> Crotonoyl-CoA. Glutaryl-CoA + Electron-transferring flavoprotein <=> Crotonoyl-CoA + Reduced electron-transferring flavoprotein + CO2 (R02488, EC 1.3.8.6). Catalysed by glutaryl-CoA dehydrogenase: gcdH (CMM_1026).
- Deacetylcephalosporin C <=> Cephalosporin C. Cephalosporin C + H2O <=> Deacetylcephalosporin C + Acetate (R03062, EC 3.1.1.41). Catalysed by cephalosporin-C deacetylase: CMM_0227.
- Indole <=> L-Tryptophan. L-Serine + Indole <=> L-Tryptophan + H2O (R00674, EC 4.2.1.20). Catalysed by tryptophan synthase alpha chain: trpA; tryptophan synthase beta chain: trpB.
- L-Arginine <=> Urea + L-Ornithine. L-Arginine + H2O <=> L-Ornithine + Urea (R00551, EC 3.5.3.1). Catalysed by arginase: unnamed protein product (CMM_1134).
- Urea <=> Urea-1-carboxylate. ATP + Urea + HCO3- <=> ADP + Orthophosphate + Urea-1-carboxylate (R00774, EC 6.3.4.6). Catalysed by urea/guanidine carboxylase: uahA (CMM_0120).
- Urea-1-carboxylate <=> CO2. Urea-1-carboxylate + H2O <=> 2 CO2 + 2 Ammonia (R00005, EC 3.5.1.54). Catalysed by allophanate hydrolase: CMM_2824.
- Propanoyl-CoA <=> (S)-Methylmalonyl-CoA. ATP + Propanoyl-CoA + HCO3- <=> ADP + Orthophosphate + (S)-Methylmalonyl-CoA (R01859, EC 6.4.1.3). Catalysed by acetyl-CoA/propionyl-CoA/long-chain acyl-CoA carboxylase, biotin carboxylase, biotin carboxyl carrier protein: accA; propionyl-CoA/long-chain acyl-CoA carboxylase carboxyl transferase subunit: accD (CMM_0999).
- Prephenate <=> 3-(4-Hydroxyphenyl)pyruvate. Prephenate + NAD+ <=> 3-(4-Hydroxyphenyl)pyruvate + CO2 + NADH + H+ (R01728, EC 1.3.1.12). Catalysed by prephenate dehydrogenase: CMM_1976.
- Isocitrate <=> Oxalosuccinate. Isocitrate + NADP+ <=> Oxalosuccinate + NADPH + H+ (R01899, EC 1.1.1.42). Catalysed by isocitrate dehydrogenase: icdA (CMM_2537).
- Oxalosuccinate <=> 2-Oxoglutarate. Oxalosuccinate <=> 2-Oxoglutarate + CO2 (R00268, EC 1.1.1.42). Catalysed by isocitrate dehydrogenase: icdA.
- (S)-Malate <=> Oxaloacetate. (S)-Malate + Quinone <=> Oxaloacetate + Hydroquinone (R00361, EC 1.1.5.4). Catalysed by malate dehydrogenase (quinone): mqoA (CMM_0904).
- (S)-Malate <=> Fumarate. (S)-Malate <=> Fumarate + H2O (R01082, EC 4.2.1.2). Catalysed by fumarate hydratase, class II: fumC (CMM_2233).
- D-Glucose 1-phosphate <=> alpha-D-Glucose 6-phosphate (R00959, EC 5.4.2.2). Catalysed by phosphoglucomutase: pgmA (CMM_0513).
- alpha-D-Glucose 6-phosphate <=> beta-D-Glucose 6-phosphate (R02739, EC 5.3.1.9). Catalysed by glucose-6-phosphate isomerase: pgiA (CMM_1736).
- beta-D-Glucose 6-phosphate <=> D-Glucono-1,5-lactone 6-phosphate. beta-D-Glucose 6-phosphate + NADP+ <=> D-Glucono-1,5-lactone 6-phosphate + NADPH + H+ (R02736, EC 1.1.1.363, 1.1.1.49). Catalysed by glucose-6-phosphate 1-dehydrogenase: zwfB (CMM_1074), zwfA1 (CMM_1519), zwfA2 (CMM_1737).
- D-Glucono-1,5-lactone 6-phosphate <=> 6-Phospho-D-gluconate. D-Glucono-1,5-lactone 6-phosphate + H2O <=> 6-Phospho-D-gluconate (R02035, EC 3.1.1.31). Catalysed by 6-phosphogluconolactonase: pglA (CMM_1739).
- 6-Phospho-D-gluconate <=> D-Ribulose 5-phosphate. 6-Phospho-D-gluconate + NADP+ <=> D-Ribulose 5-phosphate + CO2 + NADPH + H+ (R01528, EC 1.1.1.44). Catalysed by 6-phosphogluconate dehydrogenase: gndA1 (CMM_0003), gndA2 (CMM_2272).
- 6-Phospho-D-gluconate <=> D-Ribulose 5-phosphate. 6-Phospho-D-gluconate + NAD+ <=> D-Ribulose 5-phosphate + CO2 + NADH + H+ (R10221, EC 1.1.1.343). Catalysed by 6-phosphogluconate dehydrogenase: gndA1, gndA2.
- beta-D-Glucose 6-phosphate <=> D-Glucono-1,5-lactone 6-phosphate. beta-D-Glucose 6-phosphate + NAD+ <=> D-Glucono-1,5-lactone 6-phosphate + NADH + H+ (R10907, EC 1.1.1.363). Catalysed by glucose-6-phosphate 1-dehydrogenase: zwfB, zwfA1, zwfA2.
- alpha-D-Glucose 6-phosphate <=> beta-D-Fructose 6-phosphate (R02740, EC 5.3.1.9). Catalysed by glucose-6-phosphate isomerase: pgiA.
- alpha-D-Glucose 6-phosphate <=> D-Fructose 6-phosphate (R13199, EC 5.3.1.9). Catalysed by glucose-6-phosphate isomerase: pgiA.
- D-Glucose 1-phosphate <=> D-Glucose 6-phosphate (R08639, EC 5.4.2.2). Catalysed by phosphoglucomutase: pgmA.
- D-Glucose 6-phosphate <=> D-Glucose. ATP + D-Glucose <=> ADP + D-Glucose 6-phosphate (R00299, EC 2.7.1.2). Catalysed by glucokinase: CMM_2137; glucokinase: glkA (CMM_1876).
- D-Gluconic acid <=> 6-Phospho-D-gluconate. ATP + D-Gluconic acid <=> ADP + 6-Phospho-D-gluconate (R01737, EC 2.7.1.12). Catalysed by gluconokinase: gntK (CMM_2907).
- D-Glucose 6-phosphate <=> D-Fructose 6-phosphate (R00771, EC 5.3.1.9). Catalysed by glucose-6-phosphate isomerase: pgiA.
- 1D-myo-Inositol 3-phosphate <=> myo-Inositol. 1D-myo-Inositol 3-phosphate + H2O <=> myo-Inositol + Orthophosphate (R01187, EC 3.1.3.25). Catalysed by myo-inositol-1(or 4)-monophosphatase: CMM_1896, suhB (CMM_2799).
- Starch <=> D-Glucose 1-phosphate. Starch + Orthophosphate <=> Amylose + D-Glucose 1-phosphate (R02111, EC 2.4.1.1). Catalysed by glycogen phosphorylase: glgP (CMM_1399).
- Starch <=> Maltose + Dextrin. Starch <=> Dextrin + Maltose (R02112, EC 3.2.1.1, 3.2.1.133). Catalysed by cyclomaltodextrinase / maltogenic alpha-amylase / neopullulanase: CMM_0523; maltose alpha-D-glucosyltransferase / alpha-amylase: CMM_1714.
- Maltodextrin <=> Maltose. Maltodextrin + H2O <=> Maltose (R11262, EC 3.2.1.1, 3.2.1.133). Catalysed by cyclomaltodextrinase / maltogenic alpha-amylase / neopullulanase: CMM_0523; maltose alpha-D-glucosyltransferase / alpha-amylase: CMM_1714.
- L-Homoserine <=> O-Succinyl-L-homoserine. Succinyl-CoA + L-Homoserine <=> CoA + O-Succinyl-L-homoserine (R01777, EC 2.3.1.46). Catalysed by homoserine O-acetyltransferase/O-succinyltransferase: metX (CMM_1335).
- O-Succinyl-L-homoserine <=> Succinate + L-Cystathionine. O-Succinyl-L-homoserine + L-Cysteine <=> L-Cystathionine + Succinate (R03260, EC 2.5.1.48). Catalysed by cystathionine gamma-synthase: metB (CMM_0873).
- Succinate <=> Succinyl-CoA. ATP + Succinate + CoA <=> ADP + Orthophosphate + Succinyl-CoA (R00405, EC 6.2.1.5). Catalysed by succinyl-CoA synthetase alpha subunit: sucD (CMM_2547); succinyl-CoA synthetase beta subunit: sucC (CMM_2548).
- Succinate <=> Fumarate. Quinone + Succinate <=> Hydroquinone + Fumarate (R02164, EC 1.3.5.1). Catalysed by succinate dehydrogenase flavoprotein subunit: CMM_0970; succinate dehydrogenase iron-sulfur subunit: sdhB (CMM_0969); succinate dehydrogenase cytochrome b subunit: sdhC (CMM_0972); succinate dehydrogenase membrane anchor subunit: sdhD (CMM_0971).
- L-Threonine <=> Glycine. L-Threonine <=> Glycine + Acetaldehyde (R00751, EC 4.1.2.48). Catalysed by threonine aldolase: ltaE (CMM_0385).
- L-Threonine <=> 2-Oxobutanoate. L-Threonine <=> 2-Oxobutanoate + Ammonia (R00996, EC 4.3.1.19). Catalysed by threonine dehydratase: ilvA.
- Penicillin <=> Penicilloic acid. Penicillin + H2O <=> Penicilloic acid (R06363, EC 3.5.2.6). Catalysed by beta-lactamase class A: blaC (CMM_2676), CMM_2818.
- Fe-coproporphyrin III <=> Coproporphyrin III. Fe-coproporphyrin III + 2 H+ <=> Coproporphyrin III + Fe2+ (R11329, EC 4.99.1.9). Catalysed by protoporphyrin/coproporphyrin ferrochelatase: hemH.
- Aminofructose 6-phosphate <=> Iminoerythrose 4-phosphate. Aminofructose 6-phosphate + D-Ribose 5-phosphate <=> Iminoerythrose 4-phosphate + Sedoheptulose 7-phosphate (R06590, EC 2.2.1.1). Catalysed by transketolase: tktA.
- AMP <=> ADP. ATP + AMP <=> 2 ADP (R00127, EC 2.7.4.3). Catalysed by adenylate kinase: adkA (CMM_2597).
- IMP <=> 1-(5'-Phosphoribosyl)-5-formamido-4-imidazolecarboxamide. IMP + H2O <=> 1-(5'-Phosphoribosyl)-5-formamido-4-imidazolecarboxamide (R01127, EC 3.5.4.10). Catalysed by phosphoribosylaminoimidazolecarboxamide formyltransferase / IMP cyclohydrolase: purH (CMM_2544).
- IMP <=> Xanthosine 5'-phosphate. IMP + NAD+ + H2O <=> Xanthosine 5'-phosphate + NADH + H+ (R01130, EC 1.1.1.205). Catalysed by IMP dehydrogenase: guaB1 (CMM_2559), guaB2 (CMM_2561).
- Xanthosine 5'-phosphate <=> Xanthine. Xanthosine 5'-phosphate + Diphosphate <=> Xanthine + 5-Phospho-alpha-D-ribose 1-diphosphate (R02142, EC 2.4.2.8). Catalysed by hypoxanthine phosphoribosyltransferase: hptA (CMM_0843).
- Xanthosine 5'-phosphate <=> Xanthosine. Xanthosine 5'-phosphate + H2O <=> Xanthosine + Orthophosphate (R02719, EC 3.1.3.5). Catalysed by 5'-nucleotidase: CMM_1126; 5'-nucleotidase: nagD (CMM_0484).
- Xanthosine <=> Xanthine. Xanthosine + Orthophosphate <=> Xanthine + alpha-D-Ribose 1-phosphate (R02297, EC 2.4.2.1). Catalysed by purine-nucleoside phosphorylase: punA (CMM_0989).
- L-Asparagine <=> L-Aspartate. L-Asparagine + H2O <=> L-Aspartate + Ammonia (R00485, EC 3.5.1.1). Catalysed by L-asparaginase: CMM_1146.
- Ethanol <=> Acetaldehyde. Ethanol + NADP+ <=> Acetaldehyde + NADPH + H+ (R00746, EC 1.1.1.2). Catalysed by alcohol dehydrogenase (NADP+): adhA (CMM_0662), CMM_2374.
- Ethanol <=> Acetaldehyde. Ethanol + NAD+ <=> Acetaldehyde + NADH + H+ (R00754, EC 1.1.1.1). Catalysed by alcohol dehydrogenase: CMM_2126; alcohol dehydrogenase, propanol-preferring: CMM_1256.
- 5-Phosphoribosylamine <=> 5-Phospho-alpha-D-ribose 1-diphosphate. 5-Phosphoribosylamine + Diphosphate + L-Glutamate <=> L-Glutamine + 5-Phospho-alpha-D-ribose 1-diphosphate + H2O (R01072, EC 2.4.2.14). Catalysed by amidophosphoribosyltransferase: purF (CMM_0757).
- L-Leucine <=> 4-Methyl-2-oxopentanoate. L-Leucine + 2-Oxoglutarate <=> 4-Methyl-2-oxopentanoate + L-Glutamate (R01090, EC 2.6.1.42). Catalysed by branched-chain amino acid aminotransferase: ilvE.
- Butanoyl-CoA <=> Crotonoyl-CoA. Butanoyl-CoA + FAD <=> FADH2 + Crotonoyl-CoA (R01175, EC 1.3.3.6). Catalysed by acyl-CoA oxidase: CMM_0813.
- alpha-D-Glucose <=> beta-D-Glucose (R01602, EC 5.1.3.3). Catalysed by aldose 1-epimerase: CMM_0609, CMM_2516.
- beta-D-Glucose <=> beta-D-Glucose 6-phosphate. ATP + beta-D-Glucose <=> ADP + beta-D-Glucose 6-phosphate (R01600, EC 2.7.1.2). Catalysed by glucokinase: CMM_2137; glucokinase: glkA.
- beta-D-Glucose <=> beta-D-Glucose 6-phosphate. Polyphosphate + beta-D-Glucose <=> Polyphosphate + beta-D-Glucose 6-phosphate (R02187, EC 2.7.1.63). Catalysed by polyphosphate glucokinase: ppgK1 (CMM_1631), ppgK2 (CMM_2953).
- Apo-[acyl-carrier protein] <=> Acyl-carrier protein. CoA + Apo-[acyl-carrier protein] <=> Adenosine 3',5'-bisphosphate + Acyl-carrier protein (R01625, EC 2.7.8.7). Catalysed by holo-[acyl-carrier protein] synthase: acpS (CMM_2575).
- alpha-D-Glucose <=> alpha-D-Glucose 6-phosphate. ATP + alpha-D-Glucose <=> ADP + alpha-D-Glucose 6-phosphate (R01786, EC 2.7.1.2). Catalysed by glucokinase: CMM_2137; glucokinase: glkA.
- alpha-D-Glucose <=> alpha-D-Glucose 6-phosphate. Polyphosphate + alpha-D-Glucose <=> Polyphosphate + alpha-D-Glucose 6-phosphate (R02189, EC 2.7.1.63). Catalysed by polyphosphate glucokinase: ppgK1, ppgK2.
- N-Acetylornithine <=> N-Acetyl-L-glutamate 5-semialdehyde. N-Acetylornithine + 2-Oxoglutarate <=> N-Acetyl-L-glutamate 5-semialdehyde + L-Glutamate (R02283, EC 2.6.1.11). Catalysed by acetylornithine/N-succinyldiaminopimelate aminotransferase: argD (CMM_1998).
- Prunasin <=> Mandelonitrile. Prunasin + H2O <=> Mandelonitrile + D-Glucose (R02558, EC 3.2.1.21). Catalysed by beta-glucosidase: bglB, bglC, bglF, CMM_0947, bglK; beta-glucosidase: bglA, bglG, bglJ, bglL.
- Prunasin <=> Amygdalin. Prunasin + D-Glucose <=> Amygdalin + H2O (R02985, EC 3.2.1.21). Catalysed by beta-glucosidase: bglB, bglC, bglF, CMM_0947, bglK; beta-glucosidase: bglA, bglG, bglJ, bglL.
- Links (S)-2-Methylbutanoyl-CoA and CoA. (S)-2-Methylbutanoyl-CoA + Enzyme N6-(dihydrolipoyl)lysine <=> CoA + [Dihydrolipoyllysine-residue (2-methylpropanoyl)transferase] S-(2-methylbutanoyl)dihydrolipoyllysine (R03174, EC 2.3.1.168). Catalysed by 2-oxoisovalerate dehydrogenase E2 component (dihydrolipoyl transacylase): CMM_2942.
- 5-Phosphoribosylamine <=> 5'-Phosphoribosylglycinamide. ATP + 5-Phosphoribosylamine + Glycine <=> ADP + Orthophosphate + 5'-Phosphoribosylglycinamide (R04144, EC 6.3.4.13). Catalysed by phosphoribosylamine---glycine ligase: purD (CMM_0754).
- 5'-Phosphoribosylglycinamide <=> 5'-Phosphoribosyl-N-formylglycinamide. 10-Formyltetrahydrofolate + 5'-Phosphoribosylglycinamide <=> Tetrahydrofolate + 5'-Phosphoribosyl-N-formylglycinamide (R04325, EC 2.1.2.2). Catalysed by phosphoribosylglycinamide formyltransferase 1: purN (CMM_2545).
- 5'-Phosphoribosyl-N-formylglycinamide <=> 2-(Formamido)-N1-(5'-phosphoribosyl)acetamidine. ATP + 5'-Phosphoribosyl-N-formylglycinamide + L-Glutamine + H2O <=> ADP + Orthophosphate + 2-(Formamido)-N1-(5'-phosphoribosyl)acetamidine + L-Glutamate (R04463, EC 6.3.5.3). Catalysed by phosphoribosylformylglycinamidine synthase subunit PurS: purS (CMM_0730); phosphoribosylformylglycinamidine synthase subunit PurQ / glutaminase: purQ; phosphoribosylformylglycinamidine synthase subunit PurL: purL (CMM_0728).
- 2-(Formamido)-N1-(5'-phosphoribosyl)acetamidine <=> Aminoimidazole ribotide. ATP + 2-(Formamido)-N1-(5'-phosphoribosyl)acetamidine <=> ADP + Orthophosphate + Aminoimidazole ribotide (R04208, EC 6.3.3.1). Catalysed by phosphoribosylformylglycinamidine cyclo-ligase: purM (CMM_0758).
- Aminoimidazole ribotide <=> 5-Carboxyamino-1-(5-phospho-D-ribosyl)imidazole. ATP + Aminoimidazole ribotide + HCO3- <=> ADP + Orthophosphate + 5-Carboxyamino-1-(5-phospho-D-ribosyl)imidazole (R07404, EC 6.3.4.18). Catalysed by 5-(carboxyamino)imidazole ribonucleotide synthase: purK (CMM_1003).
- 5-Carboxyamino-1-(5-phospho-D-ribosyl)imidazole <=> 1-(5-Phospho-D-ribosyl)-5-amino-4-imidazolecarboxylate (R07405, EC 5.4.99.18). Catalysed by 5-(carboxyamino)imidazole ribonucleotide mutase: purE (CMM_1004).
- 1-(5-Phospho-D-ribosyl)-5-amino-4-imidazolecarboxylate <=> 1-(5'-Phosphoribosyl)-5-amino-4-(N-succinocarboxamide)-imidazole. ATP + 1-(5-Phospho-D-ribosyl)-5-amino-4-imidazolecarboxylate + L-Aspartate <=> ADP + Orthophosphate + 1-(5'-Phosphoribosyl)-5-amino-4-(N-succinocarboxamide)-imidazole (R04591, EC 6.3.2.6). Catalysed by phosphoribosylaminoimidazole-succinocarboxamide synthase: purC (CMM_0753).
- 1-(5'-Phosphoribosyl)-5-amino-4-(N-succinocarboxamide)-imidazole <=> 1-(5'-Phosphoribosyl)-5-amino-4-imidazolecarboxamide. 1-(5'-Phosphoribosyl)-5-amino-4-(N-succinocarboxamide)-imidazole <=> Fumarate + 1-(5'-Phosphoribosyl)-5-amino-4-imidazolecarboxamide (R04559, EC 4.3.2.2). Catalysed by adenylosuccinate lyase: purB (CMM_2950).
- 1-(5'-Phosphoribosyl)-5-amino-4-imidazolecarboxamide <=> 1-(5'-Phosphoribosyl)-5-formamido-4-imidazolecarboxamide. 10-Formyltetrahydrofolate + 1-(5'-Phosphoribosyl)-5-amino-4-imidazolecarboxamide <=> Tetrahydrofolate + 1-(5'-Phosphoribosyl)-5-formamido-4-imidazolecarboxamide (R04560, EC 2.1.2.3). Catalysed by phosphoribosylaminoimidazolecarboxamide formyltransferase / IMP cyclohydrolase: purH.
- 2-Octaprenyl-6-methoxy-1,4-benzoquinone <=> 2-Octaprenyl-3-methyl-6-methoxy-1,4-benzoquinone. 2-Octaprenyl-6-methoxy-1,4-benzoquinone + S-Adenosyl-L-methionine <=> 2-Octaprenyl-3-methyl-6-methoxy-1,4-benzoquinone + S-Adenosyl-L-homocysteine (R04990). Catalysed by demethylmenaquinone methyltransferase / 2-methoxy-6-polyprenyl-1,4-benzoquinol methylase: menH.
- dTDP-6-deoxy-beta-L-talose <=> dTDP-L-rhamnose (R10279, EC 5.1.3.25). Catalysed by dTDP-L-rhamnose 4-epimerase: galE3 (CMM_2318).
- Very-long-chain acyl-CoA <=> Very-long-chain alpha-carboxyacyl-CoA. ATP + Very-long-chain acyl-CoA + HCO3- <=> ADP + Orthophosphate + Very-long-chain alpha-carboxyacyl-CoA (R13256, EC 6.4.1.-). Catalysed by acetyl-CoA/propionyl-CoA/long-chain acyl-CoA carboxylase, biotin carboxylase, biotin carboxyl carrier protein: accA; propionyl-CoA/long-chain acyl-CoA carboxylase carboxyl transferase subunit: accD.
- UDP-glucose <=> D-Glucose 1-phosphate. UTP + D-Glucose 1-phosphate <=> Diphosphate + UDP-glucose (R00289, EC 2.7.7.9). Catalysed by UTP--glucose-1-phosphate uridylyltransferase: galU (CMM_2446).
- D-Fructose <=> D-Fructose 6-phosphate. ATP + D-Fructose <=> ADP + D-Fructose 6-phosphate (R00760, EC 2.7.1.4). Catalysed by fructokinase: CMM_2840.
- Sucrose <=> D-Fructose. Sucrose + H2O <=> D-Fructose + D-Glucose (R00801, EC 3.2.1.20, 3.2.1.26). Catalysed by alpha-glucosidase: aglC (CMM_2797); beta-fructofuranosidase: CMM_2780.
- UDP-glucose <=> alpha,alpha'-Trehalose 6-phosphate. UDP-glucose + alpha-D-Glucose 6-phosphate <=> UDP + alpha,alpha'-Trehalose 6-phosphate (R02737, EC 2.4.1.15). Catalysed by trehalose 6-phosphate synthase: otsA (CMM_1085).
- alpha,alpha'-Trehalose 6-phosphate <=> alpha,alpha-Trehalose. alpha,alpha'-Trehalose 6-phosphate + H2O <=> alpha,alpha-Trehalose + Orthophosphate (R02778, EC 3.1.3.12). Catalysed by trehalose 6-phosphate phosphatase: otsB (CMM_1086).
- (S)-3-Methyl-2-oxopentanoic acid + Enzyme N6-(lipoyl)lysine <=> [Dihydrolipoyllysine-residue (2-methylpropanoyl)transferase] S-(2-methylbutanoyl)dihydrolipoyllysine + CO2 (R04225, EC 1.2.4.4). Catalysed by 2-oxoisovalerate dehydrogenase E1 component subunit alpha: CMM_2944; 2-oxoisovalerate dehydrogenase E1 component subunit beta: CMM_2943.
- Enzyme N6-(dihydrolipoyl)lysine + NAD+ <=> Enzyme N6-(lipoyl)lysine + NADH + H+ (R07618, EC 1.8.1.4). Catalysed by dihydrolipoyl dehydrogenase: lpdB.

## Modules complete in this genome
- Valine/isoleucine biosynthesis, pyruvate => valine / 2-oxobutanoate => isoleucine (M00019)
- Cysteine biosynthesis, serine => cysteine (M00021)
- C10-C20 isoprenoid biosynthesis, bacteria (M00364)
- C10-C20 isoprenoid biosynthesis, archaea (M00365)
- Histidine biosynthesis, PRPP => histidine (M00026)
- Pantothenate biosynthesis, valine/L-aspartate => pantothenate (M00119)
- Threonine biosynthesis, aspartate => homoserine => threonine (M00018)
- C5 isoprenoid biosynthesis, non-mevalonate pathway (M00096)
- Leucine biosynthesis, 2-oxoisovalerate => 2-oxoisocaproate (M00432)
- dTDP-L-Rha biosynthesis, Glc-1P => dTDP-L-Rha (M00793)
- Ornithine-ammonia cycle (M00978)

## Related pathways
- Glycolysis / Gluconeogenesis; Citrate cycle (TCA cycle); Pentose phosphate pathway; Ascorbate and aldarate metabolism; Ubiquinone and other terpenoid-quinone biosynthesis; Arginine biosynthesis; Purine metabolism; Alanine, aspartate and glutamate metabolism; Glycine, serine and threonine metabolism; Monobactam biosynthesis; Cysteine and methionine metabolism; Valine, leucine and isoleucine degradation; Valine, leucine and isoleucine biosynthesis; Lysine biosynthesis; Penicillin and cephalosporin biosynthesis; Carbapenem biosynthesis; Histidine metabolism; Tryptophan metabolism; Phenylalanine, tyrosine and tryptophan biosynthesis; Novobiocin biosynthesis; Phosphonate and phosphinate metabolism; Cyanoamino acid metabolism; Starch and sucrose metabolism; Streptomycin biosynthesis; Polyketide sugar unit biosynthesis; Acarbose and validamycin biosynthesis; Glycerophospholipid metabolism; alpha-Linolenic acid metabolism; Glyoxylate and dicarboxylate metabolism; Butanoate metabolism; Riboflavin metabolism; Pantothenate and CoA biosynthesis; Porphyrin metabolism; Terpenoid backbone biosynthesis; Biosynthesis of various plant secondary metabolites; Biosynthesis of siderophore group nonribosomal peptides
